AGORA2 Bacillus cereus HuB13 1: Glycolysis/gluconeogenesis
Organism: Bacillus cereus HuB13 1
36 reactions and 65 genes.

- H2O + Salicin 6-phosphate => 2-(Hydroxymethyl)phenol + D-Glucose 6-phosphate in the cytosol. 6-phospho-beta-glucosidase (EC 3.2.1.86), encoded by IGG_RS29960 or IGG_RS04515 or WP_000145762.1.
- D-Glucose 6-phosphate <=> beta-D-glucose 6-phosphate in the cytosol. alpha-D-Glucose 6-phosphate ketol-isomerase (EC 5.3.1.9), encoded by IGG_RS10180 or WP_000103658.1.
- beta-D-glucose 6-phosphate <=> D-Fructose 6-phosphate in the cytosol. beta-D-Glucose 6-phosphate ketol-isomerase (EC 5.3.1.9), encoded by WP_000103658.1 or IGG_RS10180.
- ATP + D-Fructose 6-phosphate => ADP + D-Fructose 1,6-bisphosphate + H+ in the cytosol. Phosphofructokinase (EC 2.7.1.11), encoded by 1053208.3.5654_22.peg.
- D-Fructose 1,6-bisphosphate <=> Dihydroxyacetone phosphate + Glyceraldehyde 3-phosphate in the cytosol. Fructose-Bisphosphate Aldolase (EC 4.1.2.13), encoded by 1053208.3.6462_5.peg.
- Dihydroxyacetone phosphate <=> Glyceraldehyde 3-phosphate in the cytosol. Triose-Phosphate Isomerase (EC 5.3.1.1), encoded by 1053208.3.6192_45.peg.
- Glyceraldehyde 3-phosphate + H2O + NADP+ => 3-Phospho-D-glycerate + 2 H+ + NADPH in the cytosol. glyceraldehyde-3-phosphate dehydrogenase (NADP+) irreversible, encoded by IGG_RS02790 or IGG_RS23680.
- 3-Phospho-D-glycerate + ATP <=> 3-Phospho-D-glyceroyl phosphate + ADP in the cytosol. Phosphoglycerate Kinase (EC 2.7.2.3), encoded by 1053208.3.6193_30.peg.
- 3-Phospho-D-glyceroyl phosphate <=> 2,3-bisphosphonato-D-glycerate(5-) + H+ in the cytosol. Diphosphoglyceromutase (EC 5.4.2.4), encoded by IGG_RS24925.
- Glyceraldehyde 3-phosphate + NAD+ + phosphate <=> 3-Phospho-D-glyceroyl phosphate + H+ + NADH in the cytosol. Glyceraldehyde-3-Phosphate Dehydrogenase (EC 1.2.1.12, 1.2.1.59), no gene assigned.
- Glyceraldehyde 3-phosphate + NADP+ + phosphate <=> 3-Phospho-D-glyceroyl phosphate + H+ + NADPH in the cytosol. D-Glyceraldehyde-3-phosphate:NADP+ oxidoreductase(phosphorylating) (EC 1.2.1.13, 1.2.1.59), encoded by 1053208.3.5092_12.peg or 1053208.3.5638_15.peg or 1053208.3.950_12.peg.
- D-Glycerate 2-phosphate <=> 3-Phospho-D-glycerate in the cytosol. Phosphoglycerate Mutase (EC 5.4.2.1, 5.4.2.11, 5.4.2.12), encoded by 1053208.3.2844_33.peg or 1053208.3.6191_34.peg.
- D-Fructose 1,6-bisphosphate + H2O => D-Fructose 6-phosphate + phosphate in the cytosol. Fructose-Bisphosphatase (EC 3.1.3.11), encoded by 1053208.3.5998_10.peg or 1053208.3.6460_10.peg.
- D-Glucose 6-phosphate <=> D-Fructose 6-phosphate in the cytosol. Glucose-6-Phosphate Isomerase (EC 5.3.1.9), encoded by 1053208.3.2443_27.peg.
- D-Glucose 1-phosphate <=> D-Glucose 6-phosphate in the cytosol. Phosphoglucomutase (EC 5.4.2.2, 5.4.2.5, 5.4.2.8), encoded by WP_001104221.1.
- H2O + Salicin 6-phosphate => 2-(Hydroxymethyl)phenol + beta-D-glucose 6-phosphate in the cytosol. Salicin 6 phosphate glucohydrolase (EC 3.2.1.86), encoded by (WP_000145762.1 or IGG_RS29960 or IGG_RS04515) or (WP_000145762.1 or IGG_RS04515 or IGG_RS29960).
- Arbutin 6-phosphate + H2O => D-Glucose 6-phosphate + Hydroquinone in the cytosol. Arbutin 6-phosphate glucohydrolase (EC 3.2.1.86), encoded by IGG_RS04515 or IGG_RS29960 or WP_000145762.1.
- Arbutin 6-phosphate + H2O => beta-D-glucose 6-phosphate + Hydroquinone in the cytosol. Arbutin 6-phosphate glucohydrolase (EC 3.2.1.86), encoded by (WP_000145762.1 or IGG_RS04515 or IGG_RS29960) or (IGG_RS29960 or IGG_RS04515 or WP_000145762.1).
- Ethanol + NAD+ <=> Acetaldehyde + H+ + NADH in the cytosol. alcohol dehydrogenase (ethanol) (EC 1.1.1.1, 1.1.1.71), encoded by (WP_001158668.1 or IGG_RS11505 or WP_000644549.1 or IGG_RS17015 or WP_000645260.1 or IGG_RS25450 or WP_000901744.1) or (IGG_RS11505 or WP_001158668.1 or WP_000644549.1 or IGG_RS17015 or WP_000645260.1 or IGG_RS25450 or WP_000901744.1).
- Acetaldehyde + H2O + NAD+ => Acetate + 2 H+ + NADH in the cytosol. Aldehyde Dehydrogenase (Acetaldehyde, NAD) (EC 1.2.1.3, 1.2.1.5), encoded by WP_000028382.1 or IGG_RS06100 or WP_000716458.1 or IGG_RS21215.
- Acetate + ATP + CoA => Acetyl-CoA + AMP + Diphosphate in the cytosol. Acetyl Coenzyme A Synthetase (EC 6.2.1.1), encoded by IGG_RS26885.
- S-Acetyldihydrolipoamide + CoA <=> Acetyl-CoA + dihydrolipoamide in the cytosol. pyruvate dehydrogenase (dihydrolipoamide) reversible (EC 2.3.1.12), encoded by IGG_RS23325 or IGG_RS18625.
- dihydrolipoamide + NAD+ => H+ + lipoamide + NADH in the cytosol. pyruvate dehydrogenase (dihydrolipoamide dehydrogenase) (EC 1.8.1.4), encoded by IGG_RS24385 or IGG_RS23320 or IGG_RS18620.
- Acetaldehyde + Thiamine diphosphate <=> Hydroxy ethyl Thiamin diphosphate in the cytosol. Thiamin diphosphate carboxylase, encoded by IGG_RS12465 or IGG_RS12465.
- D-Glyceraldehyde + H2O + NAD+ => D-glycerate + 2 H+ + NADH in the cytosol. aldehyde dehydrogenase D glyceraldehyde NAD, encoded by IGG_RS06100 or WP_000716458.1 or WP_000028382.1 or IGG_RS21215.
- 6-Phospho-beta-D-glucosyl-(1,4)-D-glucose + H2O => D-Glucose 6-phosphate + D-glucose in the cytosol. 6-phospho-beta-glucosidase (EC 3.2.1.86), encoded by (IGG_RS04515 or IGG_RS29960 or WP_000145762.1) or (IGG_RS04515 or IGG_RS29960 or WP_000145762.1).
- ATP + D-glucose => ADP + D-Glucose 6-phosphate + H+ in the cytosol. Hexokinase (D-Glucose:ATP) (EC 2.7.1.1, 2.7.1.2), encoded by WP_000391701.1 or IGG_RS24905.
- D-Glycerate 2-phosphate <=> H2O + Phosphoenolpyruvate in the cytosol. Enolase (EC 4.2.1.11), encoded by 1053208.3.6190_3.peg.
- ADP + H+ + Phosphoenolpyruvate => ATP + Pyruvate in the cytosol. Pyruvate Kinase (EC 2.7.1.40), encoded by 1053208.3.3575_36.peg or 1053208.3.5653_36.peg.
- L-lactate + NAD+ <=> H+ + NADH + Pyruvate in the cytosol. L-Lactate Dehydrogenase (EC 1.1.1.27), encoded by (WP_000820650.1 or IGG_RS27995 or WP_000715351.1 or IGG_RS08925 or WP_000715321.1 or IGG_RS28495) or (WP_000715351.1 or IGG_RS27995 or WP_000820650.1 or IGG_RS28495 or WP_000715321.1 or IGG_RS08925).
- ATP + H2O + Pyruvate => AMP + 2 H+ + Phosphoenolpyruvate + phosphate in the cytosol. phosphoenolpyruvate synthase (EC 2.7.9.2), encoded by IGG_RS20295 or WP_000094215.1.
- ATP + D-Fructose 1-phosphate => ADP + D-Fructose 1,6-bisphosphate + H+ in the cytosol. fructose-1-phosphate kinase (EC 2.7.1.56), encoded by unknown gene and (WP_000640829.1 or IGG_RS22065).
- ATP + D-Glucose 1-phosphate + H+ => ADP alpha-D-glucoside(2-) + Diphosphate in the cytosol. glucose-1-phosphate adenylyltransferase (EC 2.7.7.27), encoded by IGG_RS27970 and (IGG_RS27975 or WP_000504161.1 or WP_000057606.1).
- ATP + beta D-glucose => ADP + beta-D-glucose 6-phosphate + H+ in the cytosol. ATPD-glucose 6-phosphotransferase (EC 2.7.1.1), encoded by WP_000391701.1 or IGG_RS24905.
- 3-Phospho-D-erythronate <=> H2O + Phosphoenol-4-deoxy-3-tetrulosonate in the cytosol. 3-Phospho-D-erythronate hydro-lyase, encoded by IGG_RS27875 or WP_000403265.1.
- ATP + D-Tagatose 6-phosphate => ADP + H+ + D-Tagatose 1,6-biphosphate in the cytosol. Phosphofructokinase (EC 2.7.1.11), encoded by ((IGG_RS22065 or WP_000640829.1) and unknown gene) or IGG_RS26555 or (IGG_RS00045 or IGG_RS00050 or WP_000148218.1) or WP_002101614.1.

Genes: IGG_RS29960, IGG_RS04515, WP_000145762.1, IGG_RS26885, WP_001158668.1, IGG_RS11505, WP_000644549.1, IGG_RS17015, WP_000645260.1, IGG_RS25450, WP_000901744.1, WP_000028382.1, IGG_RS06100, WP_000716458.1, IGG_RS21215, IGG_RS24925, IGG_RS02790, IGG_RS23680, 1053208.3.6190_3.peg, 1053208.3.6462_5.peg, 1053208.3.5998_10.peg, 1053208.3.6460_10.peg, WP_000640829.1, IGG_RS22065, IGG_RS10180, WP_000103658.1, 1053208.3.5092_12.peg, 1053208.3.5638_15.peg, 1053208.3.950_12.peg, IGG_RS27970, IGG_RS27975, WP_000504161.1, WP_000057606.1, WP_000391701.1, IGG_RS24905, WP_000820650.1, IGG_RS27995, WP_000715351.1, IGG_RS08925, WP_000715321.1, IGG_RS28495, IGG_RS23325, IGG_RS18625, IGG_RS24385, IGG_RS23320, IGG_RS18620, IGG_RS27875, WP_000403265.1, 1053208.3.5654_22.peg, IGG_RS26555, IGG_RS00045, IGG_RS00050, WP_000148218.1, WP_002101614.1, 1053208.3.2443_27.peg, 1053208.3.6193_30.peg, 1053208.3.2844_33.peg, 1053208.3.6191_34.peg, WP_001104221.1, IGG_RS20295, WP_000094215.1, 1053208.3.3575_36.peg, 1053208.3.5653_36.peg, IGG_RS12465, 1053208.3.6192_45.peg